1285.5 (emmamglass/ProbioticsAndWomensHealth): Glycerolipid metabolism
Organism: Staphylococcus intermedius
9 reactions and 17 genes.
The model file names no subsystems; reactions are grouped by the subsystem or pathway that their identifiers have in BiGG, VMH, KEGG or MetaCyc, so a group may be only a fragment of its pathway.
The model names genes by KEGG entries, such as sdp:NCTC12225_00357. These are probably homologs, not this organism's own genes.

reaction | equation | compartment | EC | gene rule | PMID
Triacylglycerol acylhydrolase | Triglyceride + H2O <=> 1,2-Diacyl-sn-glycerol + Fatty acid + H+ | cytosol | 3.1.1.3 | sdp:NCTC12225_00357 or sdp:NCTC12225_00194 | -
D-Glyceraldehyde:Nad+ Oxidoreductase | H2O + NAD + D-Glyceraldehyde => NADH + 2 H+ + Glycerate | cytosol | 1.2.1.3 | ssd:SPSINT_1785 or ssd:SPSINT_1673 or sdp:NCTC12225_00457 | -
Phosphatidylglycerol:Membrane-Derived-Oligosaccharide-D-Glucose Glycerophosphotransferase | Phosphatidylglycerol + Diglucosyl-diacylglycerol <=> Glycerophosphoglycoglycerolipid + 1,2-Diacyl-sn-glycerol | cytosol | 2.7.8.20 | orn:DV701_17895 or ssd:SPSINT_0428 | -
Diacylglycerol Acylhydrolase | H2O + 1,2-Diacyl-sn-glycerol <=> Glyceride + Carboxylic acid + H+ | cytosol | 3.1.1.3, 3.1.1.79 | sdp:NCTC12225_00357 or sdp:NCTC12225_00194 | -
Monoacylglycerol Acylhydrolase | H2O + Glyceride <=> Glycerol + Carboxylic acid + H+ | cytosol | 3.1.1.23, 3.1.1.79 | sarl:SAP2_25020 or nod:FOH10_07100 or thb:N186_08475 or snl:BJD96_10735 | -
ATP:glycerol 3-phosphotransferase | ATP + Glycerol <=> ADP + H+ + Glycerol-3-phosphate | cytosol | 2.7.1.30 | sdp:NCTC12225_01698 | -
ATP:1,2-diacylglycerol 3-phosphotransferase | ATP + 1,2-Diacyl-sn-glycerol <=> ADP + H+ + 1,2-diacyl-sn-glycerol 3-phosphate | cytosol | 2.7.1.107 | apr:Apre_0330 or sdt:SPSE_0844 or vpn:A21D_02020 | -
UDPglucose:1,2-diacylglycerol 3-D-glucosyltransferase | UDP-glucose + 1,2-Diacyl-sn-glycerol <=> Glcbeta1->3acyl2Gro + UDP | cytosol | 2.4.1.157, 2.4.1.336 | mbf:BHV42_03375 or sdt:SPSE_1820 | -
Diglucosyl diacylglycerol synthase | UDP-glucose + Glcbeta1->3acyl2Gro <=> Diglucosyl-diacylglycerol + UDP | cytosol | 2.4.1.-, 2.4.1.315 | sdt:SPSE_1820 | -